Biosynthesis of cofactors - Halobacillus amylolyticus (part 2 of 2)
KEGG pathway hamy01240
Organism: Halobacillus amylolyticus (Prokaryotes > Bacteria > Bacilli > Halobacillus)
Genes are placed on KEGG's reference pathway by orthology. The organism may not use every step.

## Heme biosynthesis, plants and bacteria, glutamate => heme (module M00121, partly present)
9) Protoporphyrinogen IX => Protoporphyrin. Protoporphyrinogen IX + 3 Oxygen <=> Protoporphyrin + 3 Hydrogen peroxide (R03222, EC 1.3.3.4). Catalysed by protoporphyrinogen/coproporphyrinogen III oxidase: hemY.
10) Protoporphyrin => Heme. Protoporphyrin + Fe2+ <=> Heme + 2 H+ (R00310, EC 4.98.1.1). Catalysed by protoporphyrin/coproporphyrin ferrochelatase: hemH.

## Thiamine biosynthesis, prokaryotes, AIR (+ DXP/tyrosine) => TMP/TPP (module M00127, partly present)
1) Sulfur-carrier protein => Adenylyl-[sulfur-carrier protein]. Sulfur-carrier protein + ATP <=> Adenylyl-[sulfur-carrier protein] + Diphosphate (R07459, EC 2.7.7.73). Catalysed by sulfur carrier protein ThiS adenylyltransferase: MUO15_12220.
2) Adenylyl-[sulfur-carrier protein] => Thiocarboxy-[sulfur-carrier protein]. [Enzyme]-S-sulfanylcysteine + Adenylyl-[sulfur-carrier protein] + Reduced acceptor <=> AMP + Thiocarboxy-[sulfur-carrier protein] + [Enzyme]-cysteine + Acceptor (R07461, EC 2.8.1.4). Catalysed by tRNA uracil 4-sulfurtransferase: thiI (MUO15_20605).
3) New starting compound: L-Tyrosine => Iminoglycine. L-Tyrosine + S-Adenosyl-L-methionine + Reduced acceptor <=> Iminoglycine + 4-Cresol + 5'-Deoxyadenosine + L-Methionine + Acceptor (R10246, EC 4.1.99.19). Catalysed by 2-iminoacetate synthase: thiH (MUO15_12515).
4) 1-Deoxy-D-xylulose 5-phosphate + Iminoglycine + Thiocarboxy-[sulfur-carrier protein] => 2-[(2R,5Z)-2-Carboxy-4-methylthiazol-5(2H)-ylidene]ethyl phosphate. 1-Deoxy-D-xylulose 5-phosphate + Iminoglycine + Thiocarboxy-[sulfur-carrier protein] <=> 2-[(2R,5Z)-2-Carboxy-4-methylthiazol-5(2H)-ylidene]ethyl phosphate + Sulfur-carrier protein + 2 H2O (R10247, EC 2.8.1.10). Catalysed by thiazole synthase: MUO15_12520.
5) 2-[(2R,5Z)-2-Carboxy-4-methylthiazol-5(2H)-ylidene]ethyl phosphate <=> 2-(2-Carboxy-4-methylthiazol-5-yl)ethyl phosphate (R09977, EC 5.3.99.10). Catalysed by thiazole tautomerase (transcriptional regulator TenI): MUO15_12510.
6) New starting compound: Aminoimidazole ribotide => 4-Amino-2-methyl-5-(phosphooxymethyl)pyrimidine. Reaction R03472. No gene is listed for this step.
7) 4-Amino-2-methyl-5-(phosphooxymethyl)pyrimidine => 4-Amino-5-hydroxymethyl-2-methylpyrimidine diphosphate. ATP + 4-Amino-2-methyl-5-(phosphooxymethyl)pyrimidine <=> ADP + 4-Amino-5-hydroxymethyl-2-methylpyrimidine diphosphate (R04509, EC 2.7.4.7). Catalysed by hydroxymethylpyrimidine/phosphomethylpyrimidine kinase: thiD (MUO15_15105).
8) 4-Amino-5-hydroxymethyl-2-methylpyrimidine diphosphate + 2-(2-Carboxy-4-methylthiazol-5-yl)ethyl phosphate => Thiamin monophosphate. 4-Amino-5-hydroxymethyl-2-methylpyrimidine diphosphate + 2-(2-Carboxy-4-methylthiazol-5-yl)ethyl phosphate <=> Thiamin monophosphate + Diphosphate + CO2 (R10712, EC 2.5.1.3). Catalysed by thiamine-phosphate pyrophosphorylase: thiE (MUO15_15115).
9) Thiamin monophosphate => Thiamin diphosphate. ATP + Thiamin monophosphate <=> ADP + Thiamin diphosphate (R00617, EC 2.7.4.16). Catalysed by thiamine-monophosphate kinase: thiL (MUO15_11310).

## Cobalamin biosynthesis, cobyrinate a,c-diamide => cobalamin (module M00122, partly present)
1) Cob(II)yrinate a,c diamide => Adenosyl cobyrinate a,c diamide. 2 ATP + 2 Cob(II)yrinate a,c diamide + [Reduced NADPH---hemoprotein reductase] <=> 2 Triphosphate + 2 Adenosyl cobyrinate a,c diamide + [Oxidized NADPH---hemoprotein reductase] (R12184, EC 2.5.1.17). Catalysed by cob(I)alamin adenosyltransferase: MUO15_07585, MUO15_14860.
2) Adenosyl cobyrinate a,c diamide => Adenosyl cobyrinate hexaamide. Adenosyl cobyrinate a,c diamide + 4 L-Glutamine + 4 ATP + 4 H2O <=> Adenosyl cobyrinate hexaamide + 4 L-Glutamate + 4 Orthophosphate + 4 ADP (R05225, EC 6.3.5.10). Catalysed by adenosylcobyric acid synthase: MUO15_14840.
3) Adenosyl cobyrinate hexaamide => Adenosyl cobinamide. ATP + Adenosyl cobyrinate hexaamide + (R)-1-Aminopropan-2-ol <=> ADP + Orthophosphate + Adenosyl cobinamide (R07302, EC 6.3.1.10). Catalysed by adenosylcobinamide-phosphate synthase: cbiB (MUO15_14825).
4) Adenosyl cobinamide => Adenosyl cobinamide phosphate. Adenosyl cobinamide + ATP <=> Adenosyl cobinamide phosphate + ADP (R05221, EC 2.7.1.156). Catalysed by adenosylcobinamide kinase / adenosylcobinamide-phosphate guanylyltransferase: MUO15_14835. Alternatively: Adenosyl cobinamide + GTP <=> Adenosyl cobinamide phosphate + GDP (R06558, EC 2.7.1.156). Catalysed by adenosylcobinamide kinase / adenosylcobinamide-phosphate guanylyltransferase: MUO15_14835.
Alternative to steps 3-4: Adenosyl cobyrinate hexaamide => Adenosyl cobinamide phosphate. Adenosyl cobyrinate hexaamide + D-1-Aminopropan-2-ol O-phosphate + ATP <=> Adenosyl cobinamide phosphate + ADP + Orthophosphate (R06529, EC 6.3.1.10). Catalysed by adenosylcobinamide-phosphate synthase: cbiB.
5) Adenosyl cobinamide phosphate => Adenosine-GDP-cobinamide. Adenosyl cobinamide phosphate + GTP <=> Adenosine-GDP-cobinamide + Diphosphate (R05222, EC 2.7.7.62). Catalysed by adenosylcobinamide kinase / adenosylcobinamide-phosphate guanylyltransferase: MUO15_14835.
6) New starting compound: Dimethylbenzimidazole => N1-(5-Phospho-alpha-D-ribosyl)-5,6-dimethylbenzimidazole. Reaction R04148. No gene is listed for this step.
7) N1-(5-Phospho-alpha-D-ribosyl)-5,6-dimethylbenzimidazole => alpha-Ribazole. Reaction R04594. No gene is listed for this step.
8) Adenosine-GDP-cobinamide + alpha-Ribazole => Cobamide coenzyme. Cobamide coenzyme + GMP <=> Adenosine-GDP-cobinamide + alpha-Ribazole (R05223, EC 2.7.8.26). Catalysed by adenosylcobinamide-GDP ribazoletransferase: cobS (MUO15_14845).

## De novo pyrimidine biosynthesis, glutamine (+ PRPP) => UMP (module M00051, partly present)
1) L-Glutamine => Carbamoyl phosphate. 2 ATP + L-Glutamine + HCO3- + H2O <=> 2 ADP + Orthophosphate + L-Glutamate + Carbamoyl phosphate (R00575, EC 6.3.5.5). Catalysed by carbamoyl-phosphate synthase large subunit: carB (MUO15_05150), MUO15_15390; carbamoyl-phosphate synthase small subunit: MUO15_05155, MUO15_15385.
2) Carbamoyl phosphate => N-Carbamoyl-L-aspartate. Carbamoyl phosphate + L-Aspartate <=> Orthophosphate + N-Carbamoyl-L-aspartate (R01397, EC 2.1.3.2). Catalysed by aspartate carbamoyltransferase catalytic subunit: MUO15_05165.
3) N-Carbamoyl-L-aspartate => (S)-Dihydroorotate. (S)-Dihydroorotate + H2O <=> N-Carbamoyl-L-aspartate (R01993, EC 3.5.2.3). Catalysed by dihydroorotase: MUO15_05160.
4) (S)-Dihydroorotate => Orotate. (S)-Dihydroorotate + NAD+ <=> Orotate + H+ + NADH (R01869, EC 1.3.1.14). Catalysed by dihydroorotate dehydrogenase electron transfer subunit: MUO15_05145; dihydroorotate dehydrogenase (NAD+) catalytic subunit: MUO15_05140.
5) Orotate + 5-Phospho-alpha-D-ribose 1-diphosphate => Orotidine 5'-phosphate. Orotidine 5'-phosphate + Diphosphate <=> Orotate + 5-Phospho-alpha-D-ribose 1-diphosphate (R01870, EC 2.4.2.10). Catalysed by orotate phosphoribosyltransferase: pyrE (MUO15_05130).
6) Orotidine 5'-phosphate => UMP. Orotidine 5'-phosphate <=> UMP + CO2 (R00965, EC 4.1.1.23). Catalysed by orotidine-5'-phosphate decarboxylase: pyrF (MUO15_05135).

## Pimeloyl-ACP biosynthesis, BioC-BioH pathway, malonyl-ACP => pimeloyl-ACP (module M00572, partly present)
1) Malonyl-[acyl-carrier protein] => Malonyl-[acp] methyl ester. Reaction R09543. No gene is listed for this step.
2) Malonyl-[acp] methyl ester => 3-Ketoglutaryl-[acp] methyl ester. Malonyl-[acp] methyl ester + Malonyl-[acyl-carrier protein] <=> 3-Ketoglutaryl-[acp] methyl ester + CO2 + Acyl-carrier protein (R10115, EC 2.3.1.179). Catalysed by 3-oxoacyl-[acyl-carrier-protein] synthase II: fabF (MUO15_06525).
3) 3-Ketoglutaryl-[acp] methyl ester => 3-Hydroxyglutaryl-[acp] methyl ester. 3-Ketoglutaryl-[acp] methyl ester + NADPH + H+ <=> 3-Hydroxyglutaryl-[acp] methyl ester + NADP+ (R10116, EC 1.1.1.100). Catalysed by 3-oxoacyl-[acyl-carrier protein] reductase: MUO15_03830, fabG (MUO15_04380), MUO15_09950, fabG (MUO15_18010), MUO15_18510, MUO15_20650.
4) 3-Hydroxyglutaryl-[acp] methyl ester => Enoylglutaryl-[acp] methyl ester. Reaction R10117. No gene is listed for this step.
5) Enoylglutaryl-[acp] methyl ester => Glutaryl-[acp] methyl ester. Enoylglutaryl-[acp] methyl ester + NADPH + H+ <=> Glutaryl-[acp] methyl ester + NADP+ (R10118, EC 1.3.1.10). Catalysed by enoyl-[acyl-carrier protein] reductase I: fabI (MUO15_05895), fabI (MUO15_06370).
6) Glutaryl-[acp] methyl ester => 3-Ketopimeloyl-[acp] methyl ester. Glutaryl-[acp] methyl ester + Malonyl-[acyl-carrier protein] <=> 3-Ketopimeloyl-[acp] methyl ester + CO2 + Acyl-carrier protein (R10119, EC 2.3.1.179). Catalysed by 3-oxoacyl-[acyl-carrier-protein] synthase II: fabF.
7) 3-Ketopimeloyl-[acp] methyl ester => 3-Hydroxypimeloyl-[acp] methyl ester. 3-Ketopimeloyl-[acp] methyl ester + NADPH + H+ <=> 3-Hydroxypimeloyl-[acp] methyl ester + NADP+ (R10120, EC 1.1.1.100). Catalysed by 3-oxoacyl-[acyl-carrier protein] reductase: MUO15_03830, fabG, MUO15_09950, MUO15_18510, MUO15_20650.
8) 3-Hydroxypimeloyl-[acp] methyl ester => Enoylpimeloyl-[acp] methyl ester. Reaction R10121. No gene is listed for this step.
9) Enoylpimeloyl-[acp] methyl ester => Pimeloyl-[acyl-carrier protein] methyl ester. Enoylpimeloyl-[acp] methyl ester + NADPH + H+ <=> Pimeloyl-[acyl-carrier protein] methyl ester + NADP+ (R10122, EC 1.3.1.10). Catalysed by enoyl-[acyl-carrier protein] reductase I: fabI.
10) Pimeloyl-[acyl-carrier protein] methyl ester => Pimeloyl-[acyl-carrier protein]. Reaction R09725. No gene is listed for this step.

## NAD biosynthesis, tryptophan => quinolinate => NAD (module M00912, partly present)
1) L-Tryptophan => L-Formylkynurenine. L-Tryptophan + Oxygen <=> L-Formylkynurenine (R00678, EC 1.13.11.11). Catalysed by tryptophan 2,3-dioxygenase: kynA (MUO15_16055).
2) L-Formylkynurenine => L-Kynurenine. L-Formylkynurenine + H2O <=> Formate + L-Kynurenine (R01959, EC 3.5.1.9). Catalysed by arylformamidase: kynB (MUO15_16215).
3) L-Kynurenine => 3-Hydroxy-L-kynurenine. Reaction R01960. No gene is listed for this step.
4) 3-Hydroxy-L-kynurenine => 3-Hydroxyanthranilate. 3-Hydroxy-L-kynurenine + H2O <=> 3-Hydroxyanthranilate + L-Alanine (R02668, EC 3.7.1.3). Catalysed by kynureninase: kynU (MUO15_16220).
5) 3-Hydroxyanthranilate => 2-Amino-3-carboxymuconate semialdehyde. Reaction R02665. No gene is listed for this step.
6) 2-Amino-3-carboxymuconate semialdehyde => Quinolinate. Quinolinate + H2O <=> 2-Amino-3-carboxymuconate semialdehyde (R04293). Non-enzymatic.
7) Quinolinate => Nicotinate D-ribonucleotide. Reaction R03348 (nadC), as in step 3 of module M00115.
8) Nicotinate D-ribonucleotide => Deamino-NAD+. Reaction R03005 (MUO15_01530), as in step 4 of module M00115.
9) Deamino-NAD+ => NAD+. Reaction R00189 (nadE), as in step 5 of module M00115.

## Further reactions
2-Methoxy-6-all-trans-polyprenyl-1,4-benzoquinol => 5-Methoxy-2-methyl-3-(all-trans-polyprenyl)benzene-1,4-diol. S-Adenosyl-L-methionine + 2-Methoxy-6-all-trans-polyprenyl-1,4-benzoquinol <=> S-Adenosyl-L-homocysteine + 5-Methoxy-2-methyl-3-(all-trans-polyprenyl)benzene-1,4-diol (R09737, EC 2.1.1.201). Catalysed by demethylmenaquinone methyltransferase / 2-methoxy-6-polyprenyl-1,4-benzoquinol methylase: MUO15_02775.
D-Glucose 1-phosphate => UDP-glucose. UTP + D-Glucose 1-phosphate <=> Diphosphate + UDP-glucose (R00289, EC 2.7.7.9). Catalysed by UTP--glucose-1-phosphate uridylyltransferase: galU (MUO15_10360), galU (MUO15_17165), galU (MUO15_19035), galU (MUO15_19280).
UDP-glucose => UDP-glucuronate. UDP-glucose + H2O + 2 NAD+ <=> UDP-glucuronate + 2 NADH + 2 H+ (R00286, EC 1.1.1.22). Catalysed by UDPglucose 6-dehydrogenase: MUO15_17170.
2-Oxo-3-hydroxy-4-phosphobutanoate <=> O-Phospho-4-hydroxy-L-threonine. O-Phospho-4-hydroxy-L-threonine + 2-Oxoglutarate <=> 2-Oxo-3-hydroxy-4-phosphobutanoate + L-Glutamate (R05085, EC 2.6.1.52). Catalysed by phosphoserine aminotransferase: serC (MUO15_06300).
Thiamin monophosphate => Thiamine. Thiamin monophosphate + H2O <=> Thiamine + Orthophosphate (R02135, EC 3.1.3.1). Catalysed by alkaline phosphatase: MUO15_03200, MUO15_14680.
Thiamine => Thiamin diphosphate. ATP + Thiamine <=> AMP + Thiamin diphosphate (R00619, EC 2.7.6.2). Catalysed by thiamine pyrophosphokinase: MUO15_04450.
Dethiobiotin => Biotin. Dethiobiotin + Sulfur donor + 2 S-Adenosyl-L-methionine + 2 e- + 2 H+ <=> Biotin + 2 L-Methionine + 2 5'-Deoxyadenosine (R01078, EC 2.8.1.6). Catalysed by biotin synthase: bioB (MUO15_12610).
(2R)-O-Phospho-3-sulfolactate => (2R)-3-Sulfolactate. (2R)-O-Phospho-3-sulfolactate + H2O <=> (2R)-3-Sulfolactate + Orthophosphate (R05789, EC 3.1.3.71). Catalysed by 2-phosphosulfolactate phosphatase: MUO15_08320.
3-Aminopropanal => beta-Alanine. 3-Aminopropanal + NAD+ + H2O <=> beta-Alanine + NADH + H+ (R00904, EC 1.2.1.3). Catalysed by aldehyde dehydrogenase (NAD+): MUO15_10560, MUO15_14785, MUO15_16615.
[Lipoyl-carrier protein E2]-N6-octanoyl-L-lysine => Enzyme N6-(dihydrolipoyl)lysine. [Lipoyl-carrier protein E2]-N6-octanoyl-L-lysine + [Fe-S] cluster scaffold protein carrying a [4Fe-4S]2+ cluster + 2 S-Adenosyl-L-methionine + 2 Reduced [2Fe-2S] ferredoxin + 8 H+ <=> Enzyme N6-(dihydrolipoyl)lysine + [Fe-S] cluster scaffold protein + 2 Hydrogen sulfide + 4 Fe2+ + 2 L-Methionine + 2 5'-Deoxyadenosine + 2 Oxidized [2Fe-2S] ferredoxin (R12423, EC 2.8.1.8). Catalysed by lipoyl synthase: lipA.
D-Ribose 5-phosphate + D-Glyceraldehyde 3-phosphate + L-Glutamine => Pyridoxal phosphate. D-Ribose 5-phosphate + D-Glyceraldehyde 3-phosphate + L-Glutamine <=> Pyridoxal phosphate + L-Glutamate + 3 H2O + Orthophosphate (R10089, EC 4.3.3.6). Catalysed by pyridoxal 5'-phosphate synthase pdxS subunit: pdxS (MUO15_14015); pyridoxal 5'-phosphate synthase pdxT subunit: pdxT (MUO15_14010).
Chorismate => 4-Amino-4-deoxychorismate. Chorismate + L-Glutamine <=> 4-Amino-4-deoxychorismate + L-Glutamate (R01716, EC 2.6.1.85). Catalysed by para-aminobenzoate synthetase / 4-amino-4-deoxychorismate lyase: pabB (MUO15_15750).
4-Amino-4-deoxychorismate => 4-Aminobenzoate. 4-Amino-4-deoxychorismate <=> 4-Aminobenzoate + Pyruvate (R05553, EC 4.1.3.38). Catalysed by para-aminobenzoate synthetase / 4-amino-4-deoxychorismate lyase: pabB.
Phylloquinone => Phylloquinol. Phylloquinone + NADH + H+ <=> Phylloquinol + NAD+ (R03816, EC 1.6.5.2). Catalysed by NAD(P)H dehydrogenase (quinone): wrbA (MUO15_03255).
Heme => Heme O. Heme + H2O + trans,trans-Farnesyl diphosphate <=> Heme O + Diphosphate (R07411, EC 2.5.1.141). Catalysed by heme o synthase: cyoE (MUO15_05500), cyoE (MUO15_07880).
Heme O => Heme A. Heme O + H2O + 2 Acceptor <=> Heme A + 2 Reduced acceptor (R07412, EC 1.17.99.9). Catalysed by heme a synthase: MUO15_19365.
GTP => 7,8-Dihydroneopterin 3'-triphosphate. GTP + H2O <=> 7,8-Dihydroneopterin 3'-triphosphate + Formate (R00424, EC 3.5.4.16). Catalysed by GTP cyclohydrolase IB: folE2.
7,8-Dihydroneopterin 3'-triphosphate => 6-Pyruvoyltetrahydropterin. 7,8-Dihydroneopterin 3'-triphosphate <=> 6-Pyruvoyltetrahydropterin + Triphosphate (R04286, EC 4.2.3.12). Catalysed by 6-pyruvoyltetrahydropterin/6-carboxytetrahydropterin synthase: queD (MUO15_07845).
4-Methyl-5-(2-phosphooxyethyl)thiazole + 4-Amino-5-hydroxymethyl-2-methylpyrimidine diphosphate => Thiamin monophosphate. 4-Amino-5-hydroxymethyl-2-methylpyrimidine diphosphate + 4-Methyl-5-(2-phosphooxyethyl)thiazole <=> Diphosphate + Thiamin monophosphate (R03223, EC 2.5.1.3). Catalysed by thiamine-phosphate pyrophosphorylase: thiE.
Menaquinone => Menaquinol. Menaquinone + H+ + NADH <=> Menaquinol + NAD+ (R02964, EC 1.6.5.2). Catalysed by NAD(P)H dehydrogenase (quinone): wrbA.
NAD+ => NADP+. ATP + NAD+ <=> ADP + NADP+ (R00104, EC 2.7.1.23). Catalysed by NAD+ kinase: MUO15_06405, MUO15_20615.
Dihydrofolate <=> Folate. Dihydrofolate + NAD+ <=> Folate + NADH + H+ (R02235, EC 1.5.1.3). Catalysed by dihydrofolate reductase: MUO15_03080.
Folate => Tetrahydrofolate. Tetrahydrofolate + 2 NAD+ <=> Folate + 2 NADH + 2 H+ (R00937, EC 1.5.1.3). Catalysed by dihydrofolate reductase: MUO15_03080.
Tetrahydrofolate <=> THF-L-glutamate. ATP + Tetrahydrofolate + L-Glutamate <=> ADP + Orthophosphate + THF-L-glutamate (R00942, EC 6.3.2.17). Catalysed by dihydrofolate synthase / folylpolyglutamate synthase: MUO15_01035.
Folate => Tetrahydrofolate. Tetrahydrofolate + 2 NADP+ <=> Folate + 2 NADPH + 2 H+ (R00940, EC 1.5.1.3). Catalysed by dihydrofolate reductase: MUO15_03080.
Dihydrofolate <=> Folate. Dihydrofolate + NADP+ <=> Folate + NADPH + H+ (R02236, EC 1.5.1.3). Catalysed by dihydrofolate reductase: MUO15_03080.
Thiamine => 5-(2-Hydroxyethyl)-4-methylthiazole + 4-Amino-5-hydroxymethyl-2-methylpyrimidine. Thiamine + H2O <=> 4-Amino-5-hydroxymethyl-2-methylpyrimidine + 5-(2-Hydroxyethyl)-4-methylthiazole + H+ (R02133, EC 3.5.99.2). Catalysed by thiaminase (transcriptional activator TenA): tenA (MUO15_15100).
4-Amino-5-hydroxymethyl-2-methylpyrimidine => 4-Amino-2-methyl-5-(phosphooxymethyl)pyrimidine. ATP + 4-Amino-5-hydroxymethyl-2-methylpyrimidine <=> ADP + 4-Amino-2-methyl-5-(phosphooxymethyl)pyrimidine (R03471, EC 2.7.1.49). Catalysed by hydroxymethylpyrimidine/phosphomethylpyrimidine kinase: thiD.
5-(2-Hydroxyethyl)-4-methylthiazole => 4-Methyl-5-(2-phosphooxyethyl)thiazole. ATP + 5-(2-Hydroxyethyl)-4-methylthiazole <=> ADP + 4-Methyl-5-(2-phosphooxyethyl)thiazole (R04448, EC 2.7.1.50). Catalysed by hydroxyethylthiazole kinase: thiM (MUO15_15110).
Enzyme N6-(dihydrolipoyl)lysine <=> Enzyme N6-(lipoyl)lysine. Enzyme N6-(dihydrolipoyl)lysine + NAD+ <=> Enzyme N6-(lipoyl)lysine + NADH + H+ (R07618, EC 1.8.1.4). Catalysed by dihydrolipoyl dehydrogenase: lpdA (MUO15_02225), lpdA (MUO15_05605), lpdA (MUO15_20870).
Pyridoxal <=> Pyridoxal phosphate. ATP + Pyridoxal <=> ADP + Pyridoxal phosphate (R00174, EC 2.7.1.35). Catalysed by pyridoxine kinase: thiD (MUO15_15830).
L-Methionine => S-Adenosyl-L-methionine. Orthophosphate + Diphosphate + S-Adenosyl-L-methionine <=> ATP + L-Methionine + H2O (R00177, EC 2.5.1.6). Catalysed by S-adenosylmethionine synthetase: metK (MUO15_20270).
Nicotinate => Nicotinate D-ribonucleotide. Nicotinate D-ribonucleotide + Diphosphate + ADP + Orthophosphate <=> Nicotinate + 5-Phospho-alpha-D-ribose 1-diphosphate + ATP + H2O + H+ (R01724, EC 6.3.4.21). Catalysed by nicotinate phosphoribosyltransferase: MUO15_20500.
Cob(I)alamin => Cobamide coenzyme. ATP + Cob(I)alamin <=> Triphosphate + Cobamide coenzyme (R01492, EC 2.5.1.17). Catalysed by cob(I)alamin adenosyltransferase: MUO15_07585, MUO15_14860.
Pyridoxine <=> Pyridoxine phosphate. ATP + Pyridoxine <=> ADP + Pyridoxine phosphate (R01909, EC 2.7.1.35). Catalysed by pyridoxine kinase: thiD.
L-Cysteine => [Enzyme]-S-sulfanylcysteine. [Enzyme]-cysteine + L-Cysteine <=> [Enzyme]-S-sulfanylcysteine + L-Alanine (R07460, EC 2.8.1.7). Catalysed by cysteine desulfurase: MUO15_01380, MUO15_18615, MUO15_20600.
Octanoic acid => [Lipoyl-carrier protein E2]-N6-octanoyl-L-lysine. ATP + Octanoic acid + Lipoyl-carrier protein E2 <=> [Lipoyl-carrier protein E2]-N6-octanoyl-L-lysine + AMP + Diphosphate (R12429, EC 6.3.1.20). Catalysed by lipoate---protein ligase: MUO15_06780.
7,8-Dihydrobiopterin => Tetrahydrobiopterin. Tetrahydrobiopterin + NADP+ <=> 7,8-Dihydrobiopterin + NADPH + H+ (R11765, EC 1.5.1.3). Catalysed by dihydrofolate reductase: MUO15_03080.
THF-polyglutamate <=> THF-polyglutamate. ATP + THF-polyglutamate(n) + L-Glutamate <=> ADP + Orthophosphate + THF-polyglutamate(n+1) (R04241, EC 6.3.2.17). Catalysed by dihydrofolate synthase / folylpolyglutamate synthase: MUO15_01035.

## Modules complete in this genome
Riboflavin biosynthesis, plants and bacteria, GTP => riboflavin/FMN/FAD (M00125)
Tetrahydrofolate biosynthesis, GTP => THF (M00126)
Adenine ribonucleotide biosynthesis, IMP => ADP,ATP (M00049)
Pyrimidine ribonucleotide biosynthesis, UMP => UDP/UTP,CDP/CTP (M00052)
C1-unit interconversion, prokaryotes (M00140)
NAD biosynthesis, aspartate => quinolinate => NAD (M00115)
Menaquinone biosynthesis, chorismate (+ polyprenyl-PP) => menaquinol (M00116)
Pantothenate biosynthesis, valine/L-aspartate => pantothenate (M00119)
Coenzyme A biosynthesis, pantothenate => CoA (M00120)
Siroheme biosynthesis, glutamyl-tRNA => siroheme (M00846)
Lipoic acid biosynthesis, animals and bacteria, octanoyl-ACP => dihydrolipoyl-H => dihydrolipoyl-E2 (M00883)
Molybdenum cofactor biosynthesis, GTP => molybdenum cofactor (M00880)
Heme biosynthesis, bacteria, glutamyl-tRNA => coproporphyrin III => heme (M00926)
Pyridoxal phosphate biosynthesis, R5P + glyceraldehyde-3P + glutamine => pyridoxal-P (M00916)
